16bestgem Phaeodactylum tricornutum: tetrahydromethanopterin biosynthesis
Organism: Phaeodactylum tricornutum
3 reactions and 2 genes.

- D-erythro-7,8-dihydroneopterin => glycolaldehyde + 6-(hydroxymethyl)-7,8-dihydropterin in the cytosol. 2-Amino-4-hydroxy-6-(D-erythro-1,2,3-trihydroxypropyl)-7,8-, encoded by PHATRDRAFT_12107.
- 6-[1-hydroxyethyl]-7-methyl-7,8-dihydropterin + ATP => AMP + [1-(2-amino-7-methyl-4-oxo-7,8-dihydro-3H-pteridin-6-yl)]ethyl diphosphate + H+ in the cytosol. RXN-15733, encoded by PHATRDRAFT_12107.
- 4-(β-D-ribofuranosyl)aminobenzene-5'-phosphate + [1-(2-amino-7-methyl-4-oxo-7,8-dihydro-3H-pteridin-6-yl)]ethyl diphosphate => [1-(2-amino-7-methyl-4-oxo-7,8-dihydro-3H-pteridin-6-yl)]ethyl-4-(β-D-ribofuranosyl)aminobenzene 5'-phosphate + diphosphate in the cytosol. RXN-15734, encoded by PHATRDRAFT_47026.